iCTH669 (jonathanrsr/ChE-411-Project): Pantothenate and CoA biosynthesis
Organism: an organism or community that the file does not name
5 reactions and 4 genes.
The model file names no subsystems; reactions are grouped by the subsystem or pathway that their identifiers have in BiGG, VMH, KEGG or MetaCyc, so a group may be only a fragment of its pathway.

1. Aldehyde dehydrogenase  3 aminopropanal  NAD (ALDD22x), EC 1.2.1.3, 1.2.1.5, 1.2.1.19
   3 Aminopropanal c + H2O_c + NAD_c => beta Alanine c + 2 H plus c + NADH_c  (cytosol)
   Genes: GenBank_Aldehyde_Dehydrogenase_Clo1313_2911

2. ATP:pantetheine 4'-phosphotransferase (APNPT), EC 2.7.1.33, 2.7.1.34
   ATP_c + Pantetheine_c => ADP_c + H plus c + Phosphopantetheine_c  (cytosol)
   Genes: GenBank_putative_transcriptional_acitvator,_Baf_family_Clo1313_0175

3. ATP:pantothenoyl-L-cysteine 4'-phosphotransferase (APCPT), EC 2.7.1.33
   ATP_c + N Pantothenoylcysteine c => R 4 Phosphopantothenoyl L cysteine c + ADP_c + H plus c  (cytosol)
   Genes: GenBank_putative_transcriptional_acitvator,_Baf_family_Clo1313_0175

4. 2-dehydropantoate formaldehyde-lyase (3-methyl-2-oxobutanoate-forming) (2DHPFALDL), EC 2.1.2.11
   2 Dehydropantoate c => 3 Methyl 2 oxobutanoate c + formaldehyde  (cytosol)
   Genes: GenBank_3__methyl__2__oxobutanoate_hydroxymethyltransferase_Clo1313_1316

5. Dephospho-CoA nucleotidohydrolase (R03036), EC 3.6.1.9
   Dephospho CoA c + H2O_c => AMP_c + Phosphopantetheine_c + 2 H plus c  (cytosol)
   Genes: GenBank_MazG_family_protein_Clo1313_0245

Genes: GenBank_Aldehyde_Dehydrogenase_Clo1313_2911, GenBank_putative_transcriptional_acitvator,_Baf_family_Clo1313_0175, GenBank_3__methyl__2__oxobutanoate_hydroxymethyltransferase_Clo1313_1316, GenBank_MazG_family_protein_Clo1313_0245